A KEGG organism pathway
Organism: Pseudomonas oryzihabitans USDA-ARS-USMARC-56511 (Prokaryotes > Bacteria > other Gammaproteobacteria > Pseudomonas)
The steps and any description are KEGG's general ones. This genome's genes are matched to them by orthology.

[Reaction sequence 1 (genes listed for only part of it)]
1) UDP-N-acetyl-alpha-D-glucosamine => UDP-3-O-(3-hydroxytetradecanoyl)-N-acetylglucosamine. (3R)-3-Hydroxytetradecanoyl-[acyl-carrier protein] + UDP-N-acetyl-alpha-D-glucosamine <=> Acyl-carrier protein + UDP-3-O-(3-hydroxytetradecanoyl)-N-acetylglucosamine (R04567, EC 2.3.1.129). Catalysed by UDP-N-acetylglucosamine acyltransferase: APT59_06180.
2) UDP-3-O-(3-hydroxytetradecanoyl)-N-acetylglucosamine => UDP-3-O-(3-hydroxytetradecanoyl)-D-glucosamine. UDP-3-O-(3-hydroxytetradecanoyl)-N-acetylglucosamine + H2O <=> UDP-3-O-(3-hydroxytetradecanoyl)-D-glucosamine + Acetate (R04587, EC 3.5.1.108). Catalysed by UDP-3-O-[3-hydroxymyristoyl] N-acetylglucosamine deacetylase: APT59_17190.
3) UDP-3-O-(3-hydroxytetradecanoyl)-D-glucosamine => UDP-2,3-bis(3-hydroxytetradecanoyl)glucosamine. UDP-3-O-(3-hydroxytetradecanoyl)-D-glucosamine + (3R)-3-Hydroxytetradecanoyl-[acyl-carrier protein] <=> UDP-2,3-bis(3-hydroxytetradecanoyl)glucosamine + Acyl-carrier protein (R04550, EC 2.3.1.191). Catalysed by UDP-3-O-[3-hydroxymyristoyl] glucosamine N-acyltransferase: APT59_06170.
4) UDP-2,3-bis(3-hydroxytetradecanoyl)glucosamine => Lipid X. UDP-2,3-bis(3-hydroxytetradecanoyl)glucosamine + H2O <=> UMP + Lipid X (R04549, EC 3.6.1.54). Catalysed by UDP-2,3-diacylglucosamine hydrolase: APT59_14030.
5) UDP-2,3-bis(3-hydroxytetradecanoyl)glucosamine + Lipid X => Lipid A disaccharide. UDP-2,3-bis(3-hydroxytetradecanoyl)glucosamine + Lipid X <=> UDP + Lipid A disaccharide (R04606, EC 2.4.1.182). Catalysed by lipid-A-disaccharide synthase: APT59_06185.
6) Lipid A disaccharide => 2,3,2'3'-Tetrakis(3-hydroxytetradecanoyl)-D-glucosaminyl-1,6-beta-D-glucosamine 1,4'-bisphosphate. ATP + Lipid A disaccharide <=> ADP + 2,3,2'3'-Tetrakis(3-hydroxytetradecanoyl)-D-glucosaminyl-1,6-beta-D-glucosamine 1,4'-bisphosphate (R04657, EC 2.7.1.130). Catalysed by tetraacyldisaccharide 4'-kinase: APT59_16495.
7) 2,3,2'3'-Tetrakis(3-hydroxytetradecanoyl)-D-glucosaminyl-1,6-beta-D-glucosamine 1,4'-bisphosphate => 3-Deoxy-D-manno-octulosonyl-lipid IV(A). 2,3,2'3'-Tetrakis(3-hydroxytetradecanoyl)-D-glucosaminyl-1,6-beta-D-glucosamine 1,4'-bisphosphate + CMP-3-deoxy-D-manno-octulosonate <=> 3-Deoxy-D-manno-octulosonyl-lipid IV(A) + CMP (R04658, EC 2.4.99.12). Catalysed by 3-deoxy-D-manno-octulosonic-acid transferase: APT59_17485.
8) 3-Deoxy-D-manno-octulosonyl-lipid IV(A) => KDO2-lipid IVA. 3-Deoxy-D-manno-octulosonyl-lipid IV(A) + CMP-3-deoxy-D-manno-octulosonate <=> KDO2-lipid IVA + CMP (R05074, EC 2.4.99.13). Catalysed by 3-deoxy-D-manno-octulosonic-acid transferase: APT59_17485.
9) KDO2-lipid IVA => Lauroyl-KDO2-lipid IV(A). Dodecanoyl-[acyl-carrier protein] + KDO2-lipid IVA <=> Lauroyl-KDO2-lipid IV(A) + Acyl-carrier protein (R05146, EC 2.3.1.241). Catalysed by Kdo2-lipid IVA lauroyltransferase/acyltransferase: APT59_00185, APT59_08870.
10) Lauroyl-KDO2-lipid IV(A) => KDO2-lipid A. Reaction R05075. No gene is listed for this step.

[Further reactions]
Undecaprenyl phosphate alpha-L-Ara4N + 2,3,2'3'-Tetrakis(3-hydroxytetradecanoyl)-D-glucosaminyl-1,6-beta-D-glucosamine 1,4'-bisphosphate => Lipid IIA. Undecaprenyl phosphate alpha-L-Ara4N + 2,3,2'3'-Tetrakis(3-hydroxytetradecanoyl)-D-glucosaminyl-1,6-beta-D-glucosamine 1,4'-bisphosphate <=> Lipid IIA + di-trans,poly-cis-Undecaprenyl phosphate (R09773, EC 2.4.2.43). Catalysed by 4-amino-4-deoxy-L-arabinose transferase: APT59_21340.
Lipid IVB => Deacyl-lipid IVB. Lipid IVB + H2O <=> Deacyl-lipid IVB + (R)-3-Hydroxymyristic acid (R12198, EC 3.1.1.-). Catalysed by lipid A 3-O-deacylase: APT59_02820.
Undecaprenyl phosphate alpha-L-Ara4N + Lipid IVB => Lipid IIB. Undecaprenyl phosphate alpha-L-Ara4N + Lipid IVB <=> Lipid IIB + di-trans,poly-cis-Undecaprenyl phosphate (R12207, EC 2.4.2.43). Catalysed by 4-amino-4-deoxy-L-arabinose transferase: APT59_21340.
2,3,2'3'-Tetrakis(3-hydroxytetradecanoyl)-D-glucosaminyl-1,6-beta-D-glucosamine 1,4'-bisphosphate => Deacyl-lipid IVA. 2,3,2'3'-Tetrakis(3-hydroxytetradecanoyl)-D-glucosaminyl-1,6-beta-D-glucosamine 1,4'-bisphosphate + H2O <=> Deacyl-lipid IVA + (R)-3-Hydroxymyristic acid (R12199, EC 3.1.1.-). Catalysed by lipid A 3-O-deacylase: APT59_02820.
Undecaprenyl phosphate alpha-L-Ara4N + KDO2-lipid A => alpha-Kdo-(2->4)-alpha-Kdo-(2->6)-[4-P-L-Ara4N]-lipid A. KDO2-lipid A + Undecaprenyl phosphate alpha-L-Ara4N <=> alpha-Kdo-(2->4)-alpha-Kdo-(2->6)-[4-P-L-Ara4N]-lipid A + di-trans,poly-cis-Undecaprenyl phosphate (R09781, EC 2.4.2.43). Catalysed by 4-amino-4-deoxy-L-arabinose transferase: APT59_21340.
KDO2-lipid A => (S)-2-Hydroxymyristate-modified lipid A. KDO2-lipid A + 2-Oxoglutarate + Oxygen <=> (S)-2-Hydroxymyristate-modified lipid A + Succinate + CO2 (R12210, EC 1.14.11.-). Catalysed by beta-hydroxylase: APT59_07820, APT59_14620.
Octadecanoyl-[acyl-carrier protein] + H. pylori KDO2-lipid IVA <=> Stearoyl-KDO2-lipid IVA + Acyl-carrier protein (R12193, EC 2.3.1.-). Catalysed by Kdo2-lipid IVA lauroyltransferase/acyltransferase: APT59_00185, APT59_08870.
3-Deoxy-D-manno-octulosonyl-lipid IV(A) + CMP-3-deoxy-D-manno-octulosonate <=> Di[3-deoxy-D-manno-octulosonyl]-lipid IV(A) + CMP (R06285, EC 2.4.99.13). Catalysed by 3-deoxy-D-manno-octulosonic-acid transferase: APT59_17485.

[Other genes on the map]
APT59_04270: ADP-heptose--LPS heptosyltransferase [K02841; EC 2.4.99.23]
APT59_04265: ADP-heptose--LPS heptosyltransferase [K02843; EC 2.4.99.24]
APT59_04280: heptose kinase [K02848; EC 2.7.1.235]
APT59_04275: glucosyltransferase I RfaG [K02844; EC 2.4.1.-]

Name of this pathway: Lipopolysaccharide biosynthesis - Pseudomonas oryzihabitans USDA-ARS-USMARC-56511
KEGG pathway por00540
Class: Metabolism > Glycan biosynthesis and metabolism
